A KEGG organism pathway
Organism: Asticcacaulis sp. MM231 (Prokaryotes > Bacteria > Alphaproteobacteria > Asticcacaulis)
Genes are placed on KEGG's reference pathway by orthology. The organism may not use every step.
Only part of this genome's gene assignments is listed here.

Reaction sequence 1
1. L-Aspartate => Iminoaspartate. L-Aspartate + Oxygen <=> Iminoaspartate + Hydrogen peroxide (R00481, EC 1.4.3.16). Catalysed by L-aspartate oxidase: nadB (MMA231_02966).
2. Iminoaspartate => Quinolinate. Quinolinate + 2 H2O + Orthophosphate <=> Iminoaspartate + Glycerone phosphate (R04292, EC 2.5.1.72). Catalysed by quinolinate synthase: nadA (MMA231_02965).
3. Quinolinate => Nicotinate D-ribonucleotide. Nicotinate D-ribonucleotide + Diphosphate + CO2 <=> Quinolinate + 5-Phospho-alpha-D-ribose 1-diphosphate (R03348, EC 2.4.2.19). Catalysed by nicotinate-nucleotide pyrophosphorylase (carboxylating): nadC (MMA231_02967).
4. Nicotinate D-ribonucleotide <=> Deamino-NAD+. ATP + Nicotinate D-ribonucleotide <=> Diphosphate + Deamino-NAD+ (R03005, EC 2.7.7.18). Catalysed by nicotinate-nucleotide adenylyltransferase: nadD (MMA231_03395).
5. Deamino-NAD+ => NAD+. ATP + Deamino-NAD+ + L-Glutamine + H2O <=> AMP + Diphosphate + NAD+ + L-Glutamate (R00257, EC 6.3.5.1). Catalysed by NAD+ synthase (glutamine-hydrolysing): nadE (MMA231_00326).

Further reactions
  Succinate semialdehyde => Succinate. Succinate semialdehyde + NAD+ + H2O <=> Succinate + NADH + H+ (R00713, EC 1.2.1.16). Catalysed by succinate-semialdehyde dehydrogenase / glutarate-semialdehyde dehydrogenase: gabD_1 (MMA231_01532), gabD_2 (MMA231_03633), gabD1 (MMA231_03697).
  Succinate semialdehyde => Succinate. Succinate semialdehyde + NADP+ + H2O <=> Succinate + NADPH + H+ (R00714, EC 1.2.1.16, 1.2.1.79). Catalysed by succinate-semialdehyde dehydrogenase / glutarate-semialdehyde dehydrogenase: gabD_1, gabD_2, gabD1.
  Nicotinate D-ribonucleotide <=> Nicotinate. Nicotinate D-ribonucleotide + Diphosphate + ADP + Orthophosphate <=> Nicotinate + 5-Phospho-alpha-D-ribose 1-diphosphate + ATP + H2O + H+ (R01724, EC 6.3.4.21). Catalysed by nicotinate phosphoribosyltransferase: pncB (MMA231_01551).
  Nicotinate D-ribonucleotide => Nicotinate D-ribonucleoside. Nicotinate D-ribonucleotide + H2O <=> Nicotinate D-ribonucleoside + Orthophosphate (R03346, EC 3.1.3.5). Catalysed by 5'/3'-nucleotidase: surE (MMA231_01634).
  Deamino-NAD+ => Nicotinate D-ribonucleotide. Deamino-NAD+ + H2O <=> AMP + Nicotinate D-ribonucleotide (R03004, EC 3.6.1.9). Catalysed by nucleoside triphosphate diphosphatase: mazG (MMA231_01923).
  NAD+ => Nicotinamide D-ribonucleotide. NAD+ + H2O <=> AMP + Nicotinamide D-ribonucleotide (R00103, EC 3.6.1.9). Catalysed by nucleoside triphosphate diphosphatase: mazG.
  Nicotinamide D-ribonucleotide <=> NAD+. ATP + Nicotinamide D-ribonucleotide <=> Diphosphate + NAD+ (R00137, EC 2.7.7.18). Catalysed by nicotinate-nucleotide adenylyltransferase: nadD.
  NAD+ => NADP+. ATP + NAD+ <=> ADP + NADP+ (R00104, EC 2.7.1.23). Catalysed by NAD+ kinase: nadK (MMA231_01290).
  NAD+ => Nicotinamide. NAD+ + Histone N6-acetyl-L-lysine + H2O <=> Nicotinamide + Histone-L-lysine + O-Acetyl-ADP-ribose + H+ (R10633, EC 2.3.1.286). Catalysed by NAD-dependent protein deacetylase/lipoamidase: cobB (MMA231_01164).
  NAD+ => Nicotinamide. NAD+ + Protein N6-acetyl-L-lysine + H2O <=> Nicotinamide + Protein lysine + O-Acetyl-ADP-ribose + H+ (R10634, EC 2.3.1.286). Catalysed by NAD-dependent protein deacetylase/lipoamidase: cobB.
  NAD+ <=> NADP+. NADPH + NAD+ + H+ <=> NADP+ + NADH + H+ (R13176, EC 7.1.1.1). Catalysed by proton-translocating NAD(P)+ transhydrogenase subunit beta: pntB (MMA231_02259).
  Nicotinamide D-ribonucleotide => Nicotinate D-ribonucleotide. Nicotinamide D-ribonucleotide + H2O <=> Nicotinate D-ribonucleotide + Ammonia (R02322, EC 3.5.1.42). Catalysed by nicotinamide-nucleotide amidase: pncC (MMA231_01936).
  Nicotinamide D-ribonucleotide => Nicotinamide-beta-riboside. Nicotinamide D-ribonucleotide + H2O <=> Nicotinamide-beta-riboside + Orthophosphate (R02323, EC 3.1.3.5). Catalysed by 5'/3'-nucleotidase: surE.

The pathway described above: Nicotinate and nicotinamide metabolism - Asticcacaulis sp. MM231
KEGG pathway astm00760
Class: Metabolism > Metabolism of cofactors and vitamins

Modules complete in this genome
  NAD biosynthesis, aspartate => quinolinate => NAD (M00115)
